Reactions with no subsystem in an organism or community that the file does not name (part 232 of 494)
Subsystem of ME_matrix_GlcAer_WT (opencobra/cobratoolbox), a genome-scale metabolic model of an organism or community that the file does not name. It holds 61636 reactions.

- 196 H2O + rib_70_elo1_b3641_1_cplx -> 196 EF-G.GDP + 196 EF-Tu.GDP + 12 ala1_tRNA + 4 ala2_tRNA + 20 arg1_tRNA + argU_tRNA + argW_tRNA + 4 asn1_tRNA + 10 asp1_tRNA + cysT_tRNA + fmet_tRNA + 7 gln1_tRNA + 3 gln2_tRNA + 18 glu1_tRNA + 8 gly1_tRNA + glyT_tRNA + glyU_tRNA + 392 H+ + 2 hisR_tRNA + 12 ile1_tRNA + ile2_tRNA + 20 leu1_tRNA + 3 leu2_tRNA + 4 leuU_tRNA + 2 leuW_tRNA + 8 lys1_tRNA + 5 met1_tRNA + 985 mg2 + 10 phe1_tRNA + 392 Phosphate + 2 pro1_tRNA + pro2_tRNA + proL_tRNA + rib_70_elo2_b3641_1_cplx + 2 ser1_tRNA + 2 ser2_tRNA + serT_tRNA + 7 serV_tRNA + 6 thr1_tRNA + 3 thr2_tRNA + 3 thr3_tRNA + thrU_tRNA + trpT_tRNA + 3 tyr1_tRNA + 2 val1_tRNA + 2 val2_tRNA + val3_tRNA. tl_elo_b3641_1_rib2, no gene assigned.
- 985 EF-G.GTP + 60 EF-Tu.GTP.ala1-tRNA + 20 EF-Tu.GTP.ala2-tRNA + 100 EF-Tu.GTP.arg1-tRNA + 5 EF-Tu.GTP.argU-tRNA + 5 EF-Tu.GTP.argW-tRNA + 20 EF-Tu.GTP.asn1-tRNA + 50 EF-Tu.GTP.asp1-tRNA + 5 EF-Tu.GTP.cysT-tRNA + 40 EF-Tu.GTP.gln1-tRNA + 15 EF-Tu.GTP.gln2-tRNA + 90 EF-Tu.GTP.glu1-tRNA + 40 EF-Tu.GTP.gly1-tRNA + 5 EF-Tu.GTP.glyT-tRNA + 5 EF-Tu.GTP.glyU-tRNA + 10 EF-Tu.GTP.hisR-tRNA + 60 EF-Tu.GTP.ile1-tRNA + 5 EF-Tu.GTP.ile2-tRNA + 100 EF-Tu.GTP.leu1-tRNA + 15 EF-Tu.GTP.leu2-tRNA + 20 EF-Tu.GTP.leuU-tRNA + 10 EF-Tu.GTP.leuW-tRNA + 40 EF-Tu.GTP.lys1-tRNA + 25 EF-Tu.GTP.met1-tRNA + 50 EF-Tu.GTP.phe1-tRNA + 10 EF-Tu.GTP.pro1-tRNA + 5 EF-Tu.GTP.pro2-tRNA + 5 EF-Tu.GTP.proL-tRNA + 10 EF-Tu.GTP.ser1-tRNA + 10 EF-Tu.GTP.ser2-tRNA + 5 EF-Tu.GTP.serT-tRNA + 35 EF-Tu.GTP.serV-tRNA + 30 EF-Tu.GTP.thr1-tRNA + 15 EF-Tu.GTP.thr2-tRNA + 15 EF-Tu.GTP.thr3-tRNA + 5 EF-Tu.GTP.thrU-tRNA + 5 EF-Tu.GTP.trpT-tRNA + 15 EF-Tu.GTP.tyr1-tRNA + 10 EF-Tu.GTP.val1-tRNA + 10 EF-Tu.GTP.val2-tRNA + 5 EF-Tu.GTP.val3-tRNA + 4925 mg2 + rib_ini_b3641_5 -> rib_70_elo1_b3641_5_cplx. tl_elo_b3641_5_rib1, no gene assigned.
- 980 H2O + rib_70_elo1_b3641_5_cplx -> 980 EF-G.GDP + 980 EF-Tu.GDP + 60 ala1_tRNA + 20 ala2_tRNA + 100 arg1_tRNA + 5 argU_tRNA + 5 argW_tRNA + 20 asn1_tRNA + 50 asp1_tRNA + 5 cysT_tRNA + 5 fmet_tRNA + 35 gln1_tRNA + 15 gln2_tRNA + 90 glu1_tRNA + 40 gly1_tRNA + 5 glyT_tRNA + 5 glyU_tRNA + 1960 H+ + 10 hisR_tRNA + 60 ile1_tRNA + 5 ile2_tRNA + 100 leu1_tRNA + 15 leu2_tRNA + 20 leuU_tRNA + 10 leuW_tRNA + 40 lys1_tRNA + 25 met1_tRNA + 4925 mg2 + 50 phe1_tRNA + 1960 Phosphate + 10 pro1_tRNA + 5 pro2_tRNA + 5 proL_tRNA + rib_70_elo2_b3641_5_cplx + 10 ser1_tRNA + 10 ser2_tRNA + 5 serT_tRNA + 35 serV_tRNA + 30 thr1_tRNA + 15 thr2_tRNA + 15 thr3_tRNA + 5 thrU_tRNA + 5 trpT_tRNA + 15 tyr1_tRNA + 10 val1_tRNA + 10 val2_tRNA + 5 val3_tRNA. tl_elo_b3641_5_rib2, no gene assigned.
- 2544 EF-G.GTP + 216 EF-Tu.GTP.ala1-tRNA + 60 EF-Tu.GTP.ala2-tRNA + 144 EF-Tu.GTP.arg1-tRNA + 72 EF-Tu.GTP.asn1-tRNA + 132 EF-Tu.GTP.asp1-tRNA + 24 EF-Tu.GTP.cysT-tRNA + 72 EF-Tu.GTP.gln1-tRNA + 12 EF-Tu.GTP.gln2-tRNA + 228 EF-Tu.GTP.glu1-tRNA + 144 EF-Tu.GTP.gly1-tRNA + 24 EF-Tu.GTP.glyT-tRNA + 60 EF-Tu.GTP.glyU-tRNA + 48 EF-Tu.GTP.hisR-tRNA + 180 EF-Tu.GTP.ile1-tRNA + 180 EF-Tu.GTP.leu1-tRNA + 24 EF-Tu.GTP.leu2-tRNA + 36 EF-Tu.GTP.leuU-tRNA + 36 EF-Tu.GTP.leuZ-tRNA + 144 EF-Tu.GTP.lys1-tRNA + 36 EF-Tu.GTP.met1-tRNA + 144 EF-Tu.GTP.phe1-tRNA + 36 EF-Tu.GTP.pro1-tRNA + 12 EF-Tu.GTP.pro2-tRNA + 12 EF-Tu.GTP.proL-tRNA + 12 EF-Tu.GTP.proM-tRNA + 24 EF-Tu.GTP.ser1-tRNA + 12 EF-Tu.GTP.ser2-tRNA + 36 EF-Tu.GTP.ser3-tRNA + 36 EF-Tu.GTP.serV-tRNA + 60 EF-Tu.GTP.thr1-tRNA + 36 EF-Tu.GTP.thr3-tRNA + 12 EF-Tu.GTP.thrU-tRNA + 96 EF-Tu.GTP.tyr1-tRNA + 96 EF-Tu.GTP.val1-tRNA + 48 EF-Tu.GTP.val3-tRNA + 12720 mg2 + rib_ini_b3642_12 -> rib_70_elo1_b3642_12_cplx. tl_elo_b3642_12_rib1, no gene assigned.
- 2532 H2O + rib_70_elo1_b3642_12_cplx -> 2532 EF-G.GDP + 2532 EF-Tu.GDP + 216 ala1_tRNA + 60 ala2_tRNA + 144 arg1_tRNA + 72 asn1_tRNA + 132 asp1_tRNA + 24 cysT_tRNA + 12 fmet_tRNA + 72 gln1_tRNA + 12 gln2_tRNA + 228 glu1_tRNA + 144 gly1_tRNA + 24 glyT_tRNA + 60 glyU_tRNA + 5064 H+ + 48 hisR_tRNA + 180 ile1_tRNA + 180 leu1_tRNA + 24 leu2_tRNA + 36 leuU_tRNA + 36 leuZ_tRNA + 144 lys1_tRNA + 36 met1_tRNA + 12720 mg2 + 144 phe1_tRNA + 5064 Phosphate + 36 pro1_tRNA + 12 pro2_tRNA + 12 proL_tRNA + 12 proM_tRNA + rib_70_elo2_b3642_12_cplx + 24 ser1_tRNA + 12 ser2_tRNA + 36 ser3_tRNA + 36 serV_tRNA + 60 thr1_tRNA + 36 thr3_tRNA + 12 thrU_tRNA + 96 tyr1_tRNA + 96 val1_tRNA + 36 val3_tRNA. tl_elo_b3642_12_rib2, no gene assigned.
- 212 EF-G.GTP + 18 EF-Tu.GTP.ala1-tRNA + 5 EF-Tu.GTP.ala2-tRNA + 12 EF-Tu.GTP.arg1-tRNA + 6 EF-Tu.GTP.asn1-tRNA + 11 EF-Tu.GTP.asp1-tRNA + 2 EF-Tu.GTP.cysT-tRNA + 6 EF-Tu.GTP.gln1-tRNA + EF-Tu.GTP.gln2-tRNA + 19 EF-Tu.GTP.glu1-tRNA + 12 EF-Tu.GTP.gly1-tRNA + 2 EF-Tu.GTP.glyT-tRNA + 5 EF-Tu.GTP.glyU-tRNA + 4 EF-Tu.GTP.hisR-tRNA + 15 EF-Tu.GTP.ile1-tRNA + 15 EF-Tu.GTP.leu1-tRNA + 2 EF-Tu.GTP.leu2-tRNA + 3 EF-Tu.GTP.leuU-tRNA + 3 EF-Tu.GTP.leuZ-tRNA + 12 EF-Tu.GTP.lys1-tRNA + 3 EF-Tu.GTP.met1-tRNA + 12 EF-Tu.GTP.phe1-tRNA + 3 EF-Tu.GTP.pro1-tRNA + EF-Tu.GTP.pro2-tRNA + EF-Tu.GTP.proL-tRNA + EF-Tu.GTP.proM-tRNA + 2 EF-Tu.GTP.ser1-tRNA + EF-Tu.GTP.ser2-tRNA + 3 EF-Tu.GTP.ser3-tRNA + 3 EF-Tu.GTP.serV-tRNA + 5 EF-Tu.GTP.thr1-tRNA + 3 EF-Tu.GTP.thr3-tRNA + EF-Tu.GTP.thrU-tRNA + 8 EF-Tu.GTP.tyr1-tRNA + 8 EF-Tu.GTP.val1-tRNA + 4 EF-Tu.GTP.val3-tRNA + 1060 mg2 + rib_ini_b3642_1 -> rib_70_elo1_b3642_1_cplx. tl_elo_b3642_1_rib1, no gene assigned.
- 211 H2O + rib_70_elo1_b3642_1_cplx -> 211 EF-G.GDP + 211 EF-Tu.GDP + 18 ala1_tRNA + 5 ala2_tRNA + 12 arg1_tRNA + 6 asn1_tRNA + 11 asp1_tRNA + 2 cysT_tRNA + fmet_tRNA + 6 gln1_tRNA + gln2_tRNA + 19 glu1_tRNA + 12 gly1_tRNA + 2 glyT_tRNA + 5 glyU_tRNA + 422 H+ + 4 hisR_tRNA + 15 ile1_tRNA + 15 leu1_tRNA + 2 leu2_tRNA + 3 leuU_tRNA + 3 leuZ_tRNA + 12 lys1_tRNA + 3 met1_tRNA + 1060 mg2 + 12 phe1_tRNA + 422 Phosphate + 3 pro1_tRNA + pro2_tRNA + proL_tRNA + proM_tRNA + rib_70_elo2_b3642_1_cplx + 2 ser1_tRNA + ser2_tRNA + 3 ser3_tRNA + 3 serV_tRNA + 5 thr1_tRNA + 3 thr3_tRNA + thrU_tRNA + 8 tyr1_tRNA + 8 val1_tRNA + 3 val3_tRNA. tl_elo_b3642_1_rib2, no gene assigned.
- 1272 EF-G.GTP + 108 EF-Tu.GTP.ala1-tRNA + 30 EF-Tu.GTP.ala2-tRNA + 72 EF-Tu.GTP.arg1-tRNA + 36 EF-Tu.GTP.asn1-tRNA + 66 EF-Tu.GTP.asp1-tRNA + 12 EF-Tu.GTP.cysT-tRNA + 36 EF-Tu.GTP.gln1-tRNA + 6 EF-Tu.GTP.gln2-tRNA + 114 EF-Tu.GTP.glu1-tRNA + 72 EF-Tu.GTP.gly1-tRNA + 12 EF-Tu.GTP.glyT-tRNA + 30 EF-Tu.GTP.glyU-tRNA + 24 EF-Tu.GTP.hisR-tRNA + 90 EF-Tu.GTP.ile1-tRNA + 90 EF-Tu.GTP.leu1-tRNA + 12 EF-Tu.GTP.leu2-tRNA + 18 EF-Tu.GTP.leuU-tRNA + 18 EF-Tu.GTP.leuZ-tRNA + 72 EF-Tu.GTP.lys1-tRNA + 18 EF-Tu.GTP.met1-tRNA + 72 EF-Tu.GTP.phe1-tRNA + 18 EF-Tu.GTP.pro1-tRNA + 6 EF-Tu.GTP.pro2-tRNA + 6 EF-Tu.GTP.proL-tRNA + 6 EF-Tu.GTP.proM-tRNA + 12 EF-Tu.GTP.ser1-tRNA + 6 EF-Tu.GTP.ser2-tRNA + 18 EF-Tu.GTP.ser3-tRNA + 18 EF-Tu.GTP.serV-tRNA + 30 EF-Tu.GTP.thr1-tRNA + 18 EF-Tu.GTP.thr3-tRNA + 6 EF-Tu.GTP.thrU-tRNA + 48 EF-Tu.GTP.tyr1-tRNA + 48 EF-Tu.GTP.val1-tRNA + 24 EF-Tu.GTP.val3-tRNA + 6360 mg2 + rib_ini_b3642_6 -> rib_70_elo1_b3642_6_cplx. tl_elo_b3642_6_rib1, no gene assigned.
- 1266 H2O + rib_70_elo1_b3642_6_cplx -> 1266 EF-G.GDP + 1266 EF-Tu.GDP + 108 ala1_tRNA + 30 ala2_tRNA + 72 arg1_tRNA + 36 asn1_tRNA + 66 asp1_tRNA + 12 cysT_tRNA + 6 fmet_tRNA + 36 gln1_tRNA + 6 gln2_tRNA + 114 glu1_tRNA + 72 gly1_tRNA + 12 glyT_tRNA + 30 glyU_tRNA + 2532 H+ + 24 hisR_tRNA + 90 ile1_tRNA + 90 leu1_tRNA + 12 leu2_tRNA + 18 leuU_tRNA + 18 leuZ_tRNA + 72 lys1_tRNA + 18 met1_tRNA + 6360 mg2 + 72 phe1_tRNA + 2532 Phosphate + 18 pro1_tRNA + 6 pro2_tRNA + 6 proL_tRNA + 6 proM_tRNA + rib_70_elo2_b3642_6_cplx + 12 ser1_tRNA + 6 ser2_tRNA + 18 ser3_tRNA + 18 serV_tRNA + 30 thr1_tRNA + 18 thr3_tRNA + 6 thrU_tRNA + 48 tyr1_tRNA + 48 val1_tRNA + 18 val3_tRNA. tl_elo_b3642_6_rib2, no gene assigned.
- 2472 EF-G.GTP + 180 EF-Tu.GTP.ala1-tRNA + 48 EF-Tu.GTP.ala2-tRNA + 168 EF-Tu.GTP.arg1-tRNA + 12 EF-Tu.GTP.argU-tRNA + 12 EF-Tu.GTP.argX-tRNA + 36 EF-Tu.GTP.asn1-tRNA + 180 EF-Tu.GTP.asp1-tRNA + 84 EF-Tu.GTP.gln1-tRNA + 84 EF-Tu.GTP.gln2-tRNA + 168 EF-Tu.GTP.glu1-tRNA + 132 EF-Tu.GTP.gly1-tRNA + 96 EF-Tu.GTP.hisR-tRNA + 168 EF-Tu.GTP.ile1-tRNA + 60 EF-Tu.GTP.leu1-tRNA + 60 EF-Tu.GTP.leu2-tRNA + 36 EF-Tu.GTP.leuU-tRNA + 12 EF-Tu.GTP.leuW-tRNA + 48 EF-Tu.GTP.leuZ-tRNA + 108 EF-Tu.GTP.lys1-tRNA + 60 EF-Tu.GTP.met1-tRNA + 96 EF-Tu.GTP.phe1-tRNA + 60 EF-Tu.GTP.pro1-tRNA + 12 EF-Tu.GTP.pro2-tRNA + 12 EF-Tu.GTP.proL-tRNA + 24 EF-Tu.GTP.ser1-tRNA + 24 EF-Tu.GTP.ser2-tRNA + 12 EF-Tu.GTP.ser3-tRNA + 12 EF-Tu.GTP.serT-tRNA + 96 EF-Tu.GTP.serV-tRNA + 84 EF-Tu.GTP.thr1-tRNA + 12 EF-Tu.GTP.thr2-tRNA + 12 EF-Tu.GTP.thr3-tRNA + 12 EF-Tu.GTP.thrU-tRNA + 12 EF-Tu.GTP.trpT-tRNA + 96 EF-Tu.GTP.tyr1-tRNA + 24 EF-Tu.GTP.val1-tRNA + 36 EF-Tu.GTP.val2-tRNA + 84 EF-Tu.GTP.val3-tRNA + 12360 mg2 + rib_ini_b3648_12 -> rib_70_elo1_b3648_12_cplx. tl_elo_b3648_12_rib1, no gene assigned.
- 2460 H2O + rib_70_elo1_b3648_12_cplx -> 2460 EF-G.GDP + 2460 EF-Tu.GDP + 180 ala1_tRNA + 48 ala2_tRNA + 168 arg1_tRNA + 12 argU_tRNA + 12 argX_tRNA + 36 asn1_tRNA + 168 asp1_tRNA + 12 fmet_tRNA + 84 gln1_tRNA + 84 gln2_tRNA + 168 glu1_tRNA + 132 gly1_tRNA + 4920 H+ + 96 hisR_tRNA + 168 ile1_tRNA + 60 leu1_tRNA + 60 leu2_tRNA + 36 leuU_tRNA + 12 leuW_tRNA + 48 leuZ_tRNA + 108 lys1_tRNA + 60 met1_tRNA + 12360 mg2 + 96 phe1_tRNA + 4920 Phosphate + 60 pro1_tRNA + 12 pro2_tRNA + 12 proL_tRNA + rib_70_elo2_b3648_12_cplx + 24 ser1_tRNA + 24 ser2_tRNA + 12 ser3_tRNA + 12 serT_tRNA + 96 serV_tRNA + 84 thr1_tRNA + 12 thr2_tRNA + 12 thr3_tRNA + 12 thrU_tRNA + 12 trpT_tRNA + 96 tyr1_tRNA + 24 val1_tRNA + 36 val2_tRNA + 84 val3_tRNA. tl_elo_b3648_12_rib2, no gene assigned.
- 206 EF-G.GTP + 15 EF-Tu.GTP.ala1-tRNA + 4 EF-Tu.GTP.ala2-tRNA + 14 EF-Tu.GTP.arg1-tRNA + EF-Tu.GTP.argU-tRNA + EF-Tu.GTP.argX-tRNA + 3 EF-Tu.GTP.asn1-tRNA + 15 EF-Tu.GTP.asp1-tRNA + 7 EF-Tu.GTP.gln1-tRNA + 7 EF-Tu.GTP.gln2-tRNA + 14 EF-Tu.GTP.glu1-tRNA + 11 EF-Tu.GTP.gly1-tRNA + 8 EF-Tu.GTP.hisR-tRNA + 14 EF-Tu.GTP.ile1-tRNA + 5 EF-Tu.GTP.leu1-tRNA + 5 EF-Tu.GTP.leu2-tRNA + 3 EF-Tu.GTP.leuU-tRNA + EF-Tu.GTP.leuW-tRNA + 4 EF-Tu.GTP.leuZ-tRNA + 9 EF-Tu.GTP.lys1-tRNA + 5 EF-Tu.GTP.met1-tRNA + 8 EF-Tu.GTP.phe1-tRNA + 5 EF-Tu.GTP.pro1-tRNA + EF-Tu.GTP.pro2-tRNA + EF-Tu.GTP.proL-tRNA + 2 EF-Tu.GTP.ser1-tRNA + 2 EF-Tu.GTP.ser2-tRNA + EF-Tu.GTP.ser3-tRNA + EF-Tu.GTP.serT-tRNA + 8 EF-Tu.GTP.serV-tRNA + 7 EF-Tu.GTP.thr1-tRNA + EF-Tu.GTP.thr2-tRNA + EF-Tu.GTP.thr3-tRNA + EF-Tu.GTP.thrU-tRNA + EF-Tu.GTP.trpT-tRNA + 8 EF-Tu.GTP.tyr1-tRNA + 2 EF-Tu.GTP.val1-tRNA + 3 EF-Tu.GTP.val2-tRNA + 7 EF-Tu.GTP.val3-tRNA + 1030 mg2 + rib_ini_b3648_1 -> rib_70_elo1_b3648_1_cplx. tl_elo_b3648_1_rib1, no gene assigned.
- 205 H2O + rib_70_elo1_b3648_1_cplx -> 205 EF-G.GDP + 205 EF-Tu.GDP + 15 ala1_tRNA + 4 ala2_tRNA + 14 arg1_tRNA + argU_tRNA + argX_tRNA + 3 asn1_tRNA + 14 asp1_tRNA + fmet_tRNA + 7 gln1_tRNA + 7 gln2_tRNA + 14 glu1_tRNA + 11 gly1_tRNA + 410 H+ + 8 hisR_tRNA + 14 ile1_tRNA + 5 leu1_tRNA + 5 leu2_tRNA + 3 leuU_tRNA + leuW_tRNA + 4 leuZ_tRNA + 9 lys1_tRNA + 5 met1_tRNA + 1030 mg2 + 8 phe1_tRNA + 410 Phosphate + 5 pro1_tRNA + pro2_tRNA + proL_tRNA + rib_70_elo2_b3648_1_cplx + 2 ser1_tRNA + 2 ser2_tRNA + ser3_tRNA + serT_tRNA + 8 serV_tRNA + 7 thr1_tRNA + thr2_tRNA + thr3_tRNA + thrU_tRNA + trpT_tRNA + 8 tyr1_tRNA + 2 val1_tRNA + 3 val2_tRNA + 7 val3_tRNA. tl_elo_b3648_1_rib2, no gene assigned.
- 1236 EF-G.GTP + 90 EF-Tu.GTP.ala1-tRNA + 24 EF-Tu.GTP.ala2-tRNA + 84 EF-Tu.GTP.arg1-tRNA + 6 EF-Tu.GTP.argU-tRNA + 6 EF-Tu.GTP.argX-tRNA + 18 EF-Tu.GTP.asn1-tRNA + 90 EF-Tu.GTP.asp1-tRNA + 42 EF-Tu.GTP.gln1-tRNA + 42 EF-Tu.GTP.gln2-tRNA + 84 EF-Tu.GTP.glu1-tRNA + 66 EF-Tu.GTP.gly1-tRNA + 48 EF-Tu.GTP.hisR-tRNA + 84 EF-Tu.GTP.ile1-tRNA + 30 EF-Tu.GTP.leu1-tRNA + 30 EF-Tu.GTP.leu2-tRNA + 18 EF-Tu.GTP.leuU-tRNA + 6 EF-Tu.GTP.leuW-tRNA + 24 EF-Tu.GTP.leuZ-tRNA + 54 EF-Tu.GTP.lys1-tRNA + 30 EF-Tu.GTP.met1-tRNA + 48 EF-Tu.GTP.phe1-tRNA + 30 EF-Tu.GTP.pro1-tRNA + 6 EF-Tu.GTP.pro2-tRNA + 6 EF-Tu.GTP.proL-tRNA + 12 EF-Tu.GTP.ser1-tRNA + 12 EF-Tu.GTP.ser2-tRNA + 6 EF-Tu.GTP.ser3-tRNA + 6 EF-Tu.GTP.serT-tRNA + 48 EF-Tu.GTP.serV-tRNA + 42 EF-Tu.GTP.thr1-tRNA + 6 EF-Tu.GTP.thr2-tRNA + 6 EF-Tu.GTP.thr3-tRNA + 6 EF-Tu.GTP.thrU-tRNA + 6 EF-Tu.GTP.trpT-tRNA + 48 EF-Tu.GTP.tyr1-tRNA + 12 EF-Tu.GTP.val1-tRNA + 18 EF-Tu.GTP.val2-tRNA + 42 EF-Tu.GTP.val3-tRNA + 6180 mg2 + rib_ini_b3648_6 -> rib_70_elo1_b3648_6_cplx. tl_elo_b3648_6_rib1, no gene assigned.
- 1230 H2O + rib_70_elo1_b3648_6_cplx -> 1230 EF-G.GDP + 1230 EF-Tu.GDP + 90 ala1_tRNA + 24 ala2_tRNA + 84 arg1_tRNA + 6 argU_tRNA + 6 argX_tRNA + 18 asn1_tRNA + 84 asp1_tRNA + 6 fmet_tRNA + 42 gln1_tRNA + 42 gln2_tRNA + 84 glu1_tRNA + 66 gly1_tRNA + 2460 H+ + 48 hisR_tRNA + 84 ile1_tRNA + 30 leu1_tRNA + 30 leu2_tRNA + 18 leuU_tRNA + 6 leuW_tRNA + 24 leuZ_tRNA + 54 lys1_tRNA + 30 met1_tRNA + 6180 mg2 + 48 phe1_tRNA + 2460 Phosphate + 30 pro1_tRNA + 6 pro2_tRNA + 6 proL_tRNA + rib_70_elo2_b3648_6_cplx + 12 ser1_tRNA + 12 ser2_tRNA + 6 ser3_tRNA + 6 serT_tRNA + 48 serV_tRNA + 42 thr1_tRNA + 6 thr2_tRNA + 6 thr3_tRNA + 6 thrU_tRNA + 6 trpT_tRNA + 48 tyr1_tRNA + 12 val1_tRNA + 18 val2_tRNA + 42 val3_tRNA. tl_elo_b3648_6_rib2, no gene assigned.
- 90 EF-G.GTP + 8 EF-Tu.GTP.ala1-tRNA + 3 EF-Tu.GTP.ala2-tRNA + 10 EF-Tu.GTP.arg1-tRNA + 4 EF-Tu.GTP.asn1-tRNA + 5 EF-Tu.GTP.asp1-tRNA + 7 EF-Tu.GTP.gln1-tRNA + 2 EF-Tu.GTP.gln2-tRNA + 12 EF-Tu.GTP.glu1-tRNA + 4 EF-Tu.GTP.gly1-tRNA + EF-Tu.GTP.glyT-tRNA + 6 EF-Tu.GTP.ile1-tRNA + 5 EF-Tu.GTP.leu1-tRNA + EF-Tu.GTP.leuU-tRNA + EF-Tu.GTP.leuZ-tRNA + 3 EF-Tu.GTP.lys1-tRNA + EF-Tu.GTP.met1-tRNA + EF-Tu.GTP.phe1-tRNA + 2 EF-Tu.GTP.pro1-tRNA + 2 EF-Tu.GTP.thr1-tRNA + 2 EF-Tu.GTP.thr2-tRNA + 6 EF-Tu.GTP.val1-tRNA + EF-Tu.GTP.val2-tRNA + 3 EF-Tu.GTP.val3-tRNA + 450 mg2 + rib_ini_b3649_1 -> rib_70_elo1_b3649_1_cplx. tl_elo_b3649_1_rib1, no gene assigned.
- 89 H2O + rib_70_elo1_b3649_1_cplx -> 89 EF-G.GDP + 89 EF-Tu.GDP + 8 ala1_tRNA + 3 ala2_tRNA + 9 arg1_tRNA + 4 asn1_tRNA + 5 asp1_tRNA + fmet_tRNA + 7 gln1_tRNA + 2 gln2_tRNA + 12 glu1_tRNA + 4 gly1_tRNA + glyT_tRNA + 178 H+ + 6 ile1_tRNA + 5 leu1_tRNA + leuU_tRNA + leuZ_tRNA + 3 lys1_tRNA + met1_tRNA + 450 mg2 + phe1_tRNA + 178 Phosphate + 2 pro1_tRNA + rib_70_elo2_b3649_1_cplx + 2 thr1_tRNA + 2 thr2_tRNA + 6 val1_tRNA + val2_tRNA + 3 val3_tRNA. tl_elo_b3649_1_rib2, no gene assigned.
- 180 EF-G.GTP + 16 EF-Tu.GTP.ala1-tRNA + 6 EF-Tu.GTP.ala2-tRNA + 20 EF-Tu.GTP.arg1-tRNA + 8 EF-Tu.GTP.asn1-tRNA + 10 EF-Tu.GTP.asp1-tRNA + 14 EF-Tu.GTP.gln1-tRNA + 4 EF-Tu.GTP.gln2-tRNA + 24 EF-Tu.GTP.glu1-tRNA + 8 EF-Tu.GTP.gly1-tRNA + 2 EF-Tu.GTP.glyT-tRNA + 12 EF-Tu.GTP.ile1-tRNA + 10 EF-Tu.GTP.leu1-tRNA + 2 EF-Tu.GTP.leuU-tRNA + 2 EF-Tu.GTP.leuZ-tRNA + 6 EF-Tu.GTP.lys1-tRNA + 2 EF-Tu.GTP.met1-tRNA + 2 EF-Tu.GTP.phe1-tRNA + 4 EF-Tu.GTP.pro1-tRNA + 4 EF-Tu.GTP.thr1-tRNA + 4 EF-Tu.GTP.thr2-tRNA + 12 EF-Tu.GTP.val1-tRNA + 2 EF-Tu.GTP.val2-tRNA + 6 EF-Tu.GTP.val3-tRNA + 900 mg2 + rib_ini_b3649_2 -> rib_70_elo1_b3649_2_cplx. tl_elo_b3649_2_rib1, no gene assigned.
- 178 H2O + rib_70_elo1_b3649_2_cplx -> 178 EF-G.GDP + 178 EF-Tu.GDP + 16 ala1_tRNA + 6 ala2_tRNA + 18 arg1_tRNA + 8 asn1_tRNA + 10 asp1_tRNA + 2 fmet_tRNA + 14 gln1_tRNA + 4 gln2_tRNA + 24 glu1_tRNA + 8 gly1_tRNA + 2 glyT_tRNA + 356 H+ + 12 ile1_tRNA + 10 leu1_tRNA + 2 leuU_tRNA + 2 leuZ_tRNA + 6 lys1_tRNA + 2 met1_tRNA + 900 mg2 + 2 phe1_tRNA + 356 Phosphate + 4 pro1_tRNA + rib_70_elo2_b3649_2_cplx + 4 thr1_tRNA + 4 thr2_tRNA + 12 val1_tRNA + 2 val2_tRNA + 6 val3_tRNA. tl_elo_b3649_2_rib2, no gene assigned.
- 450 EF-G.GTP + 40 EF-Tu.GTP.ala1-tRNA + 15 EF-Tu.GTP.ala2-tRNA + 50 EF-Tu.GTP.arg1-tRNA + 20 EF-Tu.GTP.asn1-tRNA + 25 EF-Tu.GTP.asp1-tRNA + 35 EF-Tu.GTP.gln1-tRNA + 10 EF-Tu.GTP.gln2-tRNA + 60 EF-Tu.GTP.glu1-tRNA + 20 EF-Tu.GTP.gly1-tRNA + 5 EF-Tu.GTP.glyT-tRNA + 30 EF-Tu.GTP.ile1-tRNA + 25 EF-Tu.GTP.leu1-tRNA + 5 EF-Tu.GTP.leuU-tRNA + 5 EF-Tu.GTP.leuZ-tRNA + 15 EF-Tu.GTP.lys1-tRNA + 5 EF-Tu.GTP.met1-tRNA + 5 EF-Tu.GTP.phe1-tRNA + 10 EF-Tu.GTP.pro1-tRNA + 10 EF-Tu.GTP.thr1-tRNA + 10 EF-Tu.GTP.thr2-tRNA + 30 EF-Tu.GTP.val1-tRNA + 5 EF-Tu.GTP.val2-tRNA + 15 EF-Tu.GTP.val3-tRNA + 2250 mg2 + rib_ini_b3649_5 -> rib_70_elo1_b3649_5_cplx. tl_elo_b3649_5_rib1, no gene assigned.
- 445 H2O + rib_70_elo1_b3649_5_cplx -> 445 EF-G.GDP + 445 EF-Tu.GDP + 40 ala1_tRNA + 15 ala2_tRNA + 45 arg1_tRNA + 20 asn1_tRNA + 25 asp1_tRNA + 5 fmet_tRNA + 35 gln1_tRNA + 10 gln2_tRNA + 60 glu1_tRNA + 20 gly1_tRNA + 5 glyT_tRNA + 890 H+ + 30 ile1_tRNA + 25 leu1_tRNA + 5 leuU_tRNA + 5 leuZ_tRNA + 15 lys1_tRNA + 5 met1_tRNA + 2250 mg2 + 5 phe1_tRNA + 890 Phosphate + 10 pro1_tRNA + rib_70_elo2_b3649_5_cplx + 10 thr1_tRNA + 10 thr2_tRNA + 30 val1_tRNA + 5 val2_tRNA + 15 val3_tRNA. tl_elo_b3649_5_rib2, no gene assigned.
- 701 EF-G.GTP + 41 EF-Tu.GTP.ala1-tRNA + 20 EF-Tu.GTP.ala2-tRNA + 52 EF-Tu.GTP.arg1-tRNA + EF-Tu.GTP.argX-tRNA + 24 EF-Tu.GTP.asn1-tRNA + 34 EF-Tu.GTP.asp1-tRNA + 8 EF-Tu.GTP.cysT-tRNA + 22 EF-Tu.GTP.gln1-tRNA + 11 EF-Tu.GTP.gln2-tRNA + 51 EF-Tu.GTP.glu1-tRNA + 32 EF-Tu.GTP.gly1-tRNA + 3 EF-Tu.GTP.glyT-tRNA + 5 EF-Tu.GTP.glyU-tRNA + 25 EF-Tu.GTP.hisR-tRNA + 52 EF-Tu.GTP.ile1-tRNA + EF-Tu.GTP.ile2-tRNA + 38 EF-Tu.GTP.leu1-tRNA + 5 EF-Tu.GTP.leu2-tRNA + 19 EF-Tu.GTP.leuU-tRNA + EF-Tu.GTP.leuZ-tRNA + 41 EF-Tu.GTP.lys1-tRNA + 22 EF-Tu.GTP.met1-tRNA + 18 EF-Tu.GTP.phe1-tRNA + 18 EF-Tu.GTP.pro1-tRNA + 4 EF-Tu.GTP.pro2-tRNA + 6 EF-Tu.GTP.proL-tRNA + 4 EF-Tu.GTP.proM-tRNA + 3 EF-Tu.GTP.ser1-tRNA + 4 EF-Tu.GTP.ser2-tRNA + 8 EF-Tu.GTP.ser3-tRNA + 2 EF-Tu.GTP.serT-tRNA + 20 EF-Tu.GTP.serV-tRNA + 19 EF-Tu.GTP.thr1-tRNA + 4 EF-Tu.GTP.thr2-tRNA + 9 EF-Tu.GTP.thr3-tRNA + 2 EF-Tu.GTP.thrU-tRNA + 4 EF-Tu.GTP.trpT-tRNA + 22 EF-Tu.GTP.tyr1-tRNA + 25 EF-Tu.GTP.val1-tRNA + 12 EF-Tu.GTP.val2-tRNA + 9 EF-Tu.GTP.val3-tRNA + 3505 mg2 + rib_ini_b3650_1 -> rib_70_elo1_b3650_1_cplx. tl_elo_b3650_1_rib1, no gene assigned.
- 700 H2O + rib_70_elo1_b3650_1_cplx -> 700 EF-G.GDP + 700 EF-Tu.GDP + 41 ala1_tRNA + 20 ala2_tRNA + 52 arg1_tRNA + argX_tRNA + 23 asn1_tRNA + 34 asp1_tRNA + 8 cysT_tRNA + fmet_tRNA + 22 gln1_tRNA + 11 gln2_tRNA + 51 glu1_tRNA + 32 gly1_tRNA + 3 glyT_tRNA + 5 glyU_tRNA + 1400 H+ + 25 hisR_tRNA + 52 ile1_tRNA + ile2_tRNA + 38 leu1_tRNA + 5 leu2_tRNA + 19 leuU_tRNA + leuZ_tRNA + 41 lys1_tRNA + 22 met1_tRNA + 3505 mg2 + 18 phe1_tRNA + 1400 Phosphate + 18 pro1_tRNA + 4 pro2_tRNA + 6 proL_tRNA + 4 proM_tRNA + rib_70_elo2_b3650_1_cplx + 3 ser1_tRNA + 4 ser2_tRNA + 8 ser3_tRNA + 2 serT_tRNA + 20 serV_tRNA + 19 thr1_tRNA + 4 thr2_tRNA + 9 thr3_tRNA + 2 thrU_tRNA + 4 trpT_tRNA + 22 tyr1_tRNA + 25 val1_tRNA + 12 val2_tRNA + 9 val3_tRNA. tl_elo_b3650_1_rib2, no gene assigned.
- 14020 EF-G.GTP + 820 EF-Tu.GTP.ala1-tRNA + 400 EF-Tu.GTP.ala2-tRNA + 1040 EF-Tu.GTP.arg1-tRNA + 20 EF-Tu.GTP.argX-tRNA + 480 EF-Tu.GTP.asn1-tRNA + 680 EF-Tu.GTP.asp1-tRNA + 160 EF-Tu.GTP.cysT-tRNA + 440 EF-Tu.GTP.gln1-tRNA + 220 EF-Tu.GTP.gln2-tRNA + 1020 EF-Tu.GTP.glu1-tRNA + 640 EF-Tu.GTP.gly1-tRNA + 60 EF-Tu.GTP.glyT-tRNA + 100 EF-Tu.GTP.glyU-tRNA + 500 EF-Tu.GTP.hisR-tRNA + 1040 EF-Tu.GTP.ile1-tRNA + 20 EF-Tu.GTP.ile2-tRNA + 760 EF-Tu.GTP.leu1-tRNA + 100 EF-Tu.GTP.leu2-tRNA + 380 EF-Tu.GTP.leuU-tRNA + 20 EF-Tu.GTP.leuZ-tRNA + 820 EF-Tu.GTP.lys1-tRNA + 440 EF-Tu.GTP.met1-tRNA + 360 EF-Tu.GTP.phe1-tRNA + 360 EF-Tu.GTP.pro1-tRNA + 80 EF-Tu.GTP.pro2-tRNA + 120 EF-Tu.GTP.proL-tRNA + 80 EF-Tu.GTP.proM-tRNA + 60 EF-Tu.GTP.ser1-tRNA + 80 EF-Tu.GTP.ser2-tRNA + 160 EF-Tu.GTP.ser3-tRNA + 40 EF-Tu.GTP.serT-tRNA + 400 EF-Tu.GTP.serV-tRNA + 380 EF-Tu.GTP.thr1-tRNA + 80 EF-Tu.GTP.thr2-tRNA + 180 EF-Tu.GTP.thr3-tRNA + 40 EF-Tu.GTP.thrU-tRNA + 80 EF-Tu.GTP.trpT-tRNA + 440 EF-Tu.GTP.tyr1-tRNA + 500 EF-Tu.GTP.val1-tRNA + 240 EF-Tu.GTP.val2-tRNA + 180 EF-Tu.GTP.val3-tRNA + 70100 mg2 + rib_ini_b3650_20 -> rib_70_elo1_b3650_20_cplx. tl_elo_b3650_20_rib1, no gene assigned.
- 14000 H2O + rib_70_elo1_b3650_20_cplx -> 14000 EF-G.GDP + 14000 EF-Tu.GDP + 820 ala1_tRNA + 400 ala2_tRNA + 1040 arg1_tRNA + 20 argX_tRNA + 460 asn1_tRNA + 680 asp1_tRNA + 160 cysT_tRNA + 20 fmet_tRNA + 440 gln1_tRNA + 220 gln2_tRNA + 1020 glu1_tRNA + 640 gly1_tRNA + 60 glyT_tRNA + 100 glyU_tRNA + 28000 H+ + 500 hisR_tRNA + 1040 ile1_tRNA + 20 ile2_tRNA + 760 leu1_tRNA + 100 leu2_tRNA + 380 leuU_tRNA + 20 leuZ_tRNA + 820 lys1_tRNA + 440 met1_tRNA + 70100 mg2 + 360 phe1_tRNA + 28000 Phosphate + 360 pro1_tRNA + 80 pro2_tRNA + 120 proL_tRNA + 80 proM_tRNA + rib_70_elo2_b3650_20_cplx + 60 ser1_tRNA + 80 ser2_tRNA + 160 ser3_tRNA + 40 serT_tRNA + 400 serV_tRNA + 380 thr1_tRNA + 80 thr2_tRNA + 180 thr3_tRNA + 40 thrU_tRNA + 80 trpT_tRNA + 440 tyr1_tRNA + 500 val1_tRNA + 240 val2_tRNA + 180 val3_tRNA. tl_elo_b3650_20_rib2, no gene assigned.
- 28741 EF-G.GTP + 1681 EF-Tu.GTP.ala1-tRNA + 820 EF-Tu.GTP.ala2-tRNA + 2132 EF-Tu.GTP.arg1-tRNA + 41 EF-Tu.GTP.argX-tRNA + 984 EF-Tu.GTP.asn1-tRNA + 1394 EF-Tu.GTP.asp1-tRNA + 328 EF-Tu.GTP.cysT-tRNA + 902 EF-Tu.GTP.gln1-tRNA + 451 EF-Tu.GTP.gln2-tRNA + 2091 EF-Tu.GTP.glu1-tRNA + 1312 EF-Tu.GTP.gly1-tRNA + 123 EF-Tu.GTP.glyT-tRNA + 205 EF-Tu.GTP.glyU-tRNA + 1025 EF-Tu.GTP.hisR-tRNA + 2132 EF-Tu.GTP.ile1-tRNA + 41 EF-Tu.GTP.ile2-tRNA + 1558 EF-Tu.GTP.leu1-tRNA + 205 EF-Tu.GTP.leu2-tRNA + 779 EF-Tu.GTP.leuU-tRNA + 41 EF-Tu.GTP.leuZ-tRNA + 1681 EF-Tu.GTP.lys1-tRNA + 902 EF-Tu.GTP.met1-tRNA + 738 EF-Tu.GTP.phe1-tRNA + 738 EF-Tu.GTP.pro1-tRNA + 164 EF-Tu.GTP.pro2-tRNA + 246 EF-Tu.GTP.proL-tRNA + 164 EF-Tu.GTP.proM-tRNA + 123 EF-Tu.GTP.ser1-tRNA + 164 EF-Tu.GTP.ser2-tRNA + 328 EF-Tu.GTP.ser3-tRNA + 82 EF-Tu.GTP.serT-tRNA + 820 EF-Tu.GTP.serV-tRNA + 779 EF-Tu.GTP.thr1-tRNA + 164 EF-Tu.GTP.thr2-tRNA + 369 EF-Tu.GTP.thr3-tRNA + 82 EF-Tu.GTP.thrU-tRNA + 164 EF-Tu.GTP.trpT-tRNA + 902 EF-Tu.GTP.tyr1-tRNA + 1025 EF-Tu.GTP.val1-tRNA + 492 EF-Tu.GTP.val2-tRNA + 369 EF-Tu.GTP.val3-tRNA + 143705 mg2 + rib_ini_b3650_41 -> rib_70_elo1_b3650_41_cplx. tl_elo_b3650_41_rib1, no gene assigned.
- 28700 H2O + rib_70_elo1_b3650_41_cplx -> 28700 EF-G.GDP + 28700 EF-Tu.GDP + 1681 ala1_tRNA + 820 ala2_tRNA + 2132 arg1_tRNA + 41 argX_tRNA + 943 asn1_tRNA + 1394 asp1_tRNA + 328 cysT_tRNA + 41 fmet_tRNA + 902 gln1_tRNA + 451 gln2_tRNA + 2091 glu1_tRNA + 1312 gly1_tRNA + 123 glyT_tRNA + 205 glyU_tRNA + 57400 H+ + 1025 hisR_tRNA + 2132 ile1_tRNA + 41 ile2_tRNA + 1558 leu1_tRNA + 205 leu2_tRNA + 779 leuU_tRNA + 41 leuZ_tRNA + 1681 lys1_tRNA + 902 met1_tRNA + 143705 mg2 + 738 phe1_tRNA + 57400 Phosphate + 738 pro1_tRNA + 164 pro2_tRNA + 246 proL_tRNA + 164 proM_tRNA + rib_70_elo2_b3650_41_cplx + 123 ser1_tRNA + 164 ser2_tRNA + 328 ser3_tRNA + 82 serT_tRNA + 820 serV_tRNA + 779 thr1_tRNA + 164 thr2_tRNA + 369 thr3_tRNA + 82 thrU_tRNA + 164 trpT_tRNA + 902 tyr1_tRNA + 1025 val1_tRNA + 492 val2_tRNA + 369 val3_tRNA. tl_elo_b3650_41_rib2, no gene assigned.
- 2964 EF-G.GTP + 260 EF-Tu.GTP.ala1-tRNA + 117 EF-Tu.GTP.ala2-tRNA + 156 EF-Tu.GTP.arg1-tRNA + 13 EF-Tu.GTP.argW-tRNA + 26 EF-Tu.GTP.argX-tRNA + 104 EF-Tu.GTP.asn1-tRNA + 130 EF-Tu.GTP.asp1-tRNA + 39 EF-Tu.GTP.cysT-tRNA + 169 EF-Tu.GTP.gln1-tRNA + 52 EF-Tu.GTP.gln2-tRNA + 169 EF-Tu.GTP.glu1-tRNA + 169 EF-Tu.GTP.gly1-tRNA + 13 EF-Tu.GTP.glyT-tRNA + 13 EF-Tu.GTP.glyU-tRNA + 104 EF-Tu.GTP.hisR-tRNA + 182 EF-Tu.GTP.ile1-tRNA + 104 EF-Tu.GTP.leu1-tRNA + 52 EF-Tu.GTP.leu2-tRNA + 65 EF-Tu.GTP.leuU-tRNA + 91 EF-Tu.GTP.lys1-tRNA + 143 EF-Tu.GTP.met1-tRNA + 26 EF-Tu.GTP.phe1-tRNA + 52 EF-Tu.GTP.pro1-tRNA + 52 EF-Tu.GTP.pro2-tRNA + 13 EF-Tu.GTP.proL-tRNA + 13 EF-Tu.GTP.proM-tRNA + 13 EF-Tu.GTP.ser1-tRNA + 26 EF-Tu.GTP.ser2-tRNA + 26 EF-Tu.GTP.ser3-tRNA + 13 EF-Tu.GTP.serT-tRNA + 52 EF-Tu.GTP.serV-tRNA + 78 EF-Tu.GTP.thr1-tRNA + 26 EF-Tu.GTP.thr2-tRNA + 26 EF-Tu.GTP.thr3-tRNA + 26 EF-Tu.GTP.thrU-tRNA + 52 EF-Tu.GTP.trpT-tRNA + 78 EF-Tu.GTP.tyr1-tRNA + 65 EF-Tu.GTP.val1-tRNA + 91 EF-Tu.GTP.val2-tRNA + 65 EF-Tu.GTP.val3-tRNA + 14820 mg2 + rib_ini_b3651_13 -> rib_70_elo1_b3651_13_cplx. tl_elo_b3651_13_rib1, no gene assigned.
- 2951 H2O + rib_70_elo1_b3651_13_cplx -> 2951 EF-G.GDP + 2951 EF-Tu.GDP + 260 ala1_tRNA + 117 ala2_tRNA + 156 arg1_tRNA + 13 argW_tRNA + 26 argX_tRNA + 104 asn1_tRNA + 130 asp1_tRNA + 39 cysT_tRNA + 13 fmet_tRNA + 169 gln1_tRNA + 52 gln2_tRNA + 169 glu1_tRNA + 169 gly1_tRNA + 13 glyT_tRNA + 5902 H+ + 104 hisR_tRNA + 182 ile1_tRNA + 104 leu1_tRNA + 52 leu2_tRNA + 65 leuU_tRNA + 91 lys1_tRNA + 143 met1_tRNA + 14820 mg2 + 26 phe1_tRNA + 5902 Phosphate + 52 pro1_tRNA + 52 pro2_tRNA + 13 proL_tRNA + 13 proM_tRNA + rib_70_elo2_b3651_13_cplx + 13 ser1_tRNA + 26 ser2_tRNA + 26 ser3_tRNA + 13 serT_tRNA + 52 serV_tRNA + 78 thr1_tRNA + 26 thr2_tRNA + 26 thr3_tRNA + 26 thrU_tRNA + 52 trpT_tRNA + 78 tyr1_tRNA + 65 val1_tRNA + 91 val2_tRNA + 65 val3_tRNA. tl_elo_b3651_13_rib2, no gene assigned.
- 228 EF-G.GTP + 20 EF-Tu.GTP.ala1-tRNA + 9 EF-Tu.GTP.ala2-tRNA + 12 EF-Tu.GTP.arg1-tRNA + EF-Tu.GTP.argW-tRNA + 2 EF-Tu.GTP.argX-tRNA + 8 EF-Tu.GTP.asn1-tRNA + 10 EF-Tu.GTP.asp1-tRNA + 3 EF-Tu.GTP.cysT-tRNA + 13 EF-Tu.GTP.gln1-tRNA + 4 EF-Tu.GTP.gln2-tRNA + 13 EF-Tu.GTP.glu1-tRNA + 13 EF-Tu.GTP.gly1-tRNA + EF-Tu.GTP.glyT-tRNA + EF-Tu.GTP.glyU-tRNA + 8 EF-Tu.GTP.hisR-tRNA + 14 EF-Tu.GTP.ile1-tRNA + 8 EF-Tu.GTP.leu1-tRNA + 4 EF-Tu.GTP.leu2-tRNA + 5 EF-Tu.GTP.leuU-tRNA + 7 EF-Tu.GTP.lys1-tRNA + 11 EF-Tu.GTP.met1-tRNA + 2 EF-Tu.GTP.phe1-tRNA + 4 EF-Tu.GTP.pro1-tRNA + 4 EF-Tu.GTP.pro2-tRNA + EF-Tu.GTP.proL-tRNA + EF-Tu.GTP.proM-tRNA + EF-Tu.GTP.ser1-tRNA + 2 EF-Tu.GTP.ser2-tRNA + 2 EF-Tu.GTP.ser3-tRNA + EF-Tu.GTP.serT-tRNA + 4 EF-Tu.GTP.serV-tRNA + 6 EF-Tu.GTP.thr1-tRNA + 2 EF-Tu.GTP.thr2-tRNA + 2 EF-Tu.GTP.thr3-tRNA + 2 EF-Tu.GTP.thrU-tRNA + 4 EF-Tu.GTP.trpT-tRNA + 6 EF-Tu.GTP.tyr1-tRNA + 5 EF-Tu.GTP.val1-tRNA + 7 EF-Tu.GTP.val2-tRNA + 5 EF-Tu.GTP.val3-tRNA + 1140 mg2 + rib_ini_b3651_1 -> rib_70_elo1_b3651_1_cplx. tl_elo_b3651_1_rib1, no gene assigned.
- 227 H2O + rib_70_elo1_b3651_1_cplx -> 227 EF-G.GDP + 227 EF-Tu.GDP + 20 ala1_tRNA + 9 ala2_tRNA + 12 arg1_tRNA + argW_tRNA + 2 argX_tRNA + 8 asn1_tRNA + 10 asp1_tRNA + 3 cysT_tRNA + fmet_tRNA + 13 gln1_tRNA + 4 gln2_tRNA + 13 glu1_tRNA + 13 gly1_tRNA + glyT_tRNA + 454 H+ + 8 hisR_tRNA + 14 ile1_tRNA + 8 leu1_tRNA + 4 leu2_tRNA + 5 leuU_tRNA + 7 lys1_tRNA + 11 met1_tRNA + 1140 mg2 + 2 phe1_tRNA + 454 Phosphate + 4 pro1_tRNA + 4 pro2_tRNA + proL_tRNA + proM_tRNA + rib_70_elo2_b3651_1_cplx + ser1_tRNA + 2 ser2_tRNA + 2 ser3_tRNA + serT_tRNA + 4 serV_tRNA + 6 thr1_tRNA + 2 thr2_tRNA + 2 thr3_tRNA + 2 thrU_tRNA + 4 trpT_tRNA + 6 tyr1_tRNA + 5 val1_tRNA + 7 val2_tRNA + 5 val3_tRNA. tl_elo_b3651_1_rib2, no gene assigned.
- 1368 EF-G.GTP + 120 EF-Tu.GTP.ala1-tRNA + 54 EF-Tu.GTP.ala2-tRNA + 72 EF-Tu.GTP.arg1-tRNA + 6 EF-Tu.GTP.argW-tRNA + 12 EF-Tu.GTP.argX-tRNA + 48 EF-Tu.GTP.asn1-tRNA + 60 EF-Tu.GTP.asp1-tRNA + 18 EF-Tu.GTP.cysT-tRNA + 78 EF-Tu.GTP.gln1-tRNA + 24 EF-Tu.GTP.gln2-tRNA + 78 EF-Tu.GTP.glu1-tRNA + 78 EF-Tu.GTP.gly1-tRNA + 6 EF-Tu.GTP.glyT-tRNA + 6 EF-Tu.GTP.glyU-tRNA + 48 EF-Tu.GTP.hisR-tRNA + 84 EF-Tu.GTP.ile1-tRNA + 48 EF-Tu.GTP.leu1-tRNA + 24 EF-Tu.GTP.leu2-tRNA + 30 EF-Tu.GTP.leuU-tRNA + 42 EF-Tu.GTP.lys1-tRNA + 66 EF-Tu.GTP.met1-tRNA + 12 EF-Tu.GTP.phe1-tRNA + 24 EF-Tu.GTP.pro1-tRNA + 24 EF-Tu.GTP.pro2-tRNA + 6 EF-Tu.GTP.proL-tRNA + 6 EF-Tu.GTP.proM-tRNA + 6 EF-Tu.GTP.ser1-tRNA + 12 EF-Tu.GTP.ser2-tRNA + 12 EF-Tu.GTP.ser3-tRNA + 6 EF-Tu.GTP.serT-tRNA + 24 EF-Tu.GTP.serV-tRNA + 36 EF-Tu.GTP.thr1-tRNA + 12 EF-Tu.GTP.thr2-tRNA + 12 EF-Tu.GTP.thr3-tRNA + 12 EF-Tu.GTP.thrU-tRNA + 24 EF-Tu.GTP.trpT-tRNA + 36 EF-Tu.GTP.tyr1-tRNA + 30 EF-Tu.GTP.val1-tRNA + 42 EF-Tu.GTP.val2-tRNA + 30 EF-Tu.GTP.val3-tRNA + 6840 mg2 + rib_ini_b3651_6 -> rib_70_elo1_b3651_6_cplx. tl_elo_b3651_6_rib1, no gene assigned.
- 1362 H2O + rib_70_elo1_b3651_6_cplx -> 1362 EF-G.GDP + 1362 EF-Tu.GDP + 120 ala1_tRNA + 54 ala2_tRNA + 72 arg1_tRNA + 6 argW_tRNA + 12 argX_tRNA + 48 asn1_tRNA + 60 asp1_tRNA + 18 cysT_tRNA + 6 fmet_tRNA + 78 gln1_tRNA + 24 gln2_tRNA + 78 glu1_tRNA + 78 gly1_tRNA + 6 glyT_tRNA + 2724 H+ + 48 hisR_tRNA + 84 ile1_tRNA + 48 leu1_tRNA + 24 leu2_tRNA + 30 leuU_tRNA + 42 lys1_tRNA + 66 met1_tRNA + 6840 mg2 + 12 phe1_tRNA + 2724 Phosphate + 24 pro1_tRNA + 24 pro2_tRNA + 6 proL_tRNA + 6 proM_tRNA + rib_70_elo2_b3651_6_cplx + 6 ser1_tRNA + 12 ser2_tRNA + 12 ser3_tRNA + 6 serT_tRNA + 24 serV_tRNA + 36 thr1_tRNA + 12 thr2_tRNA + 12 thr3_tRNA + 12 thrU_tRNA + 24 trpT_tRNA + 36 tyr1_tRNA + 30 val1_tRNA + 42 val2_tRNA + 30 val3_tRNA. tl_elo_b3651_6_rib2, no gene assigned.
- 692 EF-G.GTP + 51 EF-Tu.GTP.ala1-tRNA + 26 EF-Tu.GTP.ala2-tRNA + 42 EF-Tu.GTP.arg1-tRNA + 4 EF-Tu.GTP.argX-tRNA + 19 EF-Tu.GTP.asn1-tRNA + 26 EF-Tu.GTP.asp1-tRNA + 6 EF-Tu.GTP.cysT-tRNA + 37 EF-Tu.GTP.gln1-tRNA + 7 EF-Tu.GTP.gln2-tRNA + 49 EF-Tu.GTP.glu1-tRNA + 43 EF-Tu.GTP.gly1-tRNA + 3 EF-Tu.GTP.glyT-tRNA + 3 EF-Tu.GTP.glyU-tRNA + 23 EF-Tu.GTP.hisR-tRNA + 30 EF-Tu.GTP.ile1-tRNA + 3 EF-Tu.GTP.ile2-tRNA + 45 EF-Tu.GTP.leu1-tRNA + 11 EF-Tu.GTP.leu2-tRNA + 21 EF-Tu.GTP.leuU-tRNA + 7 EF-Tu.GTP.leuW-tRNA + 11 EF-Tu.GTP.leuZ-tRNA + 26 EF-Tu.GTP.lys1-tRNA + 20 EF-Tu.GTP.met1-tRNA + 15 EF-Tu.GTP.phe1-tRNA + 20 EF-Tu.GTP.pro1-tRNA + 4 EF-Tu.GTP.pro2-tRNA + 3 EF-Tu.GTP.proL-tRNA + 10 EF-Tu.GTP.proM-tRNA + 4 EF-Tu.GTP.ser1-tRNA + 2 EF-Tu.GTP.ser2-tRNA + 4 EF-Tu.GTP.ser3-tRNA + EF-Tu.GTP.serT-tRNA + 12 EF-Tu.GTP.serV-tRNA + 14 EF-Tu.GTP.thr1-tRNA + 4 EF-Tu.GTP.thr2-tRNA + 22 EF-Tu.GTP.thr3-tRNA + 3 EF-Tu.GTP.thrU-tRNA + 6 EF-Tu.GTP.trpT-tRNA + 12 EF-Tu.GTP.tyr1-tRNA + 29 EF-Tu.GTP.val1-tRNA + 5 EF-Tu.GTP.val2-tRNA + 9 EF-Tu.GTP.val3-tRNA + 3460 mg2 + rib_ini_b3652_1 -> rib_70_elo1_b3652_1_cplx. tl_elo_b3652_1_rib1, no gene assigned.
- 691 H2O + rib_70_elo1_b3652_1_cplx -> 691 EF-G.GDP + 691 EF-Tu.GDP + 50 ala1_tRNA + 26 ala2_tRNA + 42 arg1_tRNA + 4 argX_tRNA + 19 asn1_tRNA + 26 asp1_tRNA + 6 cysT_tRNA + fmet_tRNA + 37 gln1_tRNA + 7 gln2_tRNA + 49 glu1_tRNA + 43 gly1_tRNA + 3 glyT_tRNA + 3 glyU_tRNA + 1382 H+ + 23 hisR_tRNA + 30 ile1_tRNA + 3 ile2_tRNA + 45 leu1_tRNA + 11 leu2_tRNA + 21 leuU_tRNA + 7 leuW_tRNA + 11 leuZ_tRNA + 26 lys1_tRNA + 20 met1_tRNA + 3460 mg2 + 15 phe1_tRNA + 1382 Phosphate + 20 pro1_tRNA + 4 pro2_tRNA + 3 proL_tRNA + 10 proM_tRNA + rib_70_elo2_b3652_1_cplx + 4 ser1_tRNA + 2 ser2_tRNA + 4 ser3_tRNA + serT_tRNA + 12 serV_tRNA + 14 thr1_tRNA + 4 thr2_tRNA + 22 thr3_tRNA + 3 thrU_tRNA + 6 trpT_tRNA + 12 tyr1_tRNA + 29 val1_tRNA + 5 val2_tRNA + 9 val3_tRNA. tl_elo_b3652_1_rib2, no gene assigned.
- 13840 EF-G.GTP + 1020 EF-Tu.GTP.ala1-tRNA + 520 EF-Tu.GTP.ala2-tRNA + 840 EF-Tu.GTP.arg1-tRNA + 80 EF-Tu.GTP.argX-tRNA + 380 EF-Tu.GTP.asn1-tRNA + 520 EF-Tu.GTP.asp1-tRNA + 120 EF-Tu.GTP.cysT-tRNA + 740 EF-Tu.GTP.gln1-tRNA + 140 EF-Tu.GTP.gln2-tRNA + 980 EF-Tu.GTP.glu1-tRNA + 860 EF-Tu.GTP.gly1-tRNA + 60 EF-Tu.GTP.glyT-tRNA + 60 EF-Tu.GTP.glyU-tRNA + 460 EF-Tu.GTP.hisR-tRNA + 600 EF-Tu.GTP.ile1-tRNA + 60 EF-Tu.GTP.ile2-tRNA + 900 EF-Tu.GTP.leu1-tRNA + 220 EF-Tu.GTP.leu2-tRNA + 420 EF-Tu.GTP.leuU-tRNA + 140 EF-Tu.GTP.leuW-tRNA + 220 EF-Tu.GTP.leuZ-tRNA + 520 EF-Tu.GTP.lys1-tRNA + 400 EF-Tu.GTP.met1-tRNA + 300 EF-Tu.GTP.phe1-tRNA + 400 EF-Tu.GTP.pro1-tRNA + 80 EF-Tu.GTP.pro2-tRNA + 60 EF-Tu.GTP.proL-tRNA + 200 EF-Tu.GTP.proM-tRNA + 80 EF-Tu.GTP.ser1-tRNA + 40 EF-Tu.GTP.ser2-tRNA + 80 EF-Tu.GTP.ser3-tRNA + 20 EF-Tu.GTP.serT-tRNA + 240 EF-Tu.GTP.serV-tRNA + 280 EF-Tu.GTP.thr1-tRNA + 80 EF-Tu.GTP.thr2-tRNA + 440 EF-Tu.GTP.thr3-tRNA + 60 EF-Tu.GTP.thrU-tRNA + 120 EF-Tu.GTP.trpT-tRNA + 240 EF-Tu.GTP.tyr1-tRNA + 580 EF-Tu.GTP.val1-tRNA + 100 EF-Tu.GTP.val2-tRNA + 180 EF-Tu.GTP.val3-tRNA + 69200 mg2 + rib_ini_b3652_20 -> rib_70_elo1_b3652_20_cplx. tl_elo_b3652_20_rib1, no gene assigned.
- 13820 H2O + rib_70_elo1_b3652_20_cplx -> 13820 EF-G.GDP + 13820 EF-Tu.GDP + 1000 ala1_tRNA + 520 ala2_tRNA + 840 arg1_tRNA + 80 argX_tRNA + 380 asn1_tRNA + 520 asp1_tRNA + 120 cysT_tRNA + 20 fmet_tRNA + 740 gln1_tRNA + 140 gln2_tRNA + 980 glu1_tRNA + 860 gly1_tRNA + 60 glyT_tRNA + 60 glyU_tRNA + 27640 H+ + 460 hisR_tRNA + 600 ile1_tRNA + 60 ile2_tRNA + 900 leu1_tRNA + 220 leu2_tRNA + 420 leuU_tRNA + 140 leuW_tRNA + 220 leuZ_tRNA + 520 lys1_tRNA + 400 met1_tRNA + 69200 mg2 + 300 phe1_tRNA + 27640 Phosphate + 400 pro1_tRNA + 80 pro2_tRNA + 60 proL_tRNA + 200 proM_tRNA + rib_70_elo2_b3652_20_cplx + 80 ser1_tRNA + 40 ser2_tRNA + 80 ser3_tRNA + 20 serT_tRNA + 240 serV_tRNA + 280 thr1_tRNA + 80 thr2_tRNA + 440 thr3_tRNA + 60 thrU_tRNA + 120 trpT_tRNA + 240 tyr1_tRNA + 580 val1_tRNA + 100 val2_tRNA + 180 val3_tRNA. tl_elo_b3652_20_rib2, no gene assigned.
- 27680 EF-G.GTP + 2040 EF-Tu.GTP.ala1-tRNA + 1040 EF-Tu.GTP.ala2-tRNA + 1680 EF-Tu.GTP.arg1-tRNA + 160 EF-Tu.GTP.argX-tRNA + 760 EF-Tu.GTP.asn1-tRNA + 1040 EF-Tu.GTP.asp1-tRNA + 240 EF-Tu.GTP.cysT-tRNA + 1480 EF-Tu.GTP.gln1-tRNA + 280 EF-Tu.GTP.gln2-tRNA + 1960 EF-Tu.GTP.glu1-tRNA + 1720 EF-Tu.GTP.gly1-tRNA + 120 EF-Tu.GTP.glyT-tRNA + 120 EF-Tu.GTP.glyU-tRNA + 920 EF-Tu.GTP.hisR-tRNA + 1200 EF-Tu.GTP.ile1-tRNA + 120 EF-Tu.GTP.ile2-tRNA + 1800 EF-Tu.GTP.leu1-tRNA + 440 EF-Tu.GTP.leu2-tRNA + 840 EF-Tu.GTP.leuU-tRNA + 280 EF-Tu.GTP.leuW-tRNA + 440 EF-Tu.GTP.leuZ-tRNA + 1040 EF-Tu.GTP.lys1-tRNA + 800 EF-Tu.GTP.met1-tRNA + 600 EF-Tu.GTP.phe1-tRNA + 800 EF-Tu.GTP.pro1-tRNA + 160 EF-Tu.GTP.pro2-tRNA + 120 EF-Tu.GTP.proL-tRNA + 400 EF-Tu.GTP.proM-tRNA + 160 EF-Tu.GTP.ser1-tRNA + 80 EF-Tu.GTP.ser2-tRNA + 160 EF-Tu.GTP.ser3-tRNA + 40 EF-Tu.GTP.serT-tRNA + 480 EF-Tu.GTP.serV-tRNA + 560 EF-Tu.GTP.thr1-tRNA + 160 EF-Tu.GTP.thr2-tRNA + 880 EF-Tu.GTP.thr3-tRNA + 120 EF-Tu.GTP.thrU-tRNA + 240 EF-Tu.GTP.trpT-tRNA + 480 EF-Tu.GTP.tyr1-tRNA + 1160 EF-Tu.GTP.val1-tRNA + 200 EF-Tu.GTP.val2-tRNA + 360 EF-Tu.GTP.val3-tRNA + 138400 mg2 + rib_ini_b3652_40 -> rib_70_elo1_b3652_40_cplx. tl_elo_b3652_40_rib1, no gene assigned.
- 27640 H2O + rib_70_elo1_b3652_40_cplx -> 27640 EF-G.GDP + 27640 EF-Tu.GDP + 2000 ala1_tRNA + 1040 ala2_tRNA + 1680 arg1_tRNA + 160 argX_tRNA + 760 asn1_tRNA + 1040 asp1_tRNA + 240 cysT_tRNA + 40 fmet_tRNA + 1480 gln1_tRNA + 280 gln2_tRNA + 1960 glu1_tRNA + 1720 gly1_tRNA + 120 glyT_tRNA + 120 glyU_tRNA + 55280 H+ + 920 hisR_tRNA + 1200 ile1_tRNA + 120 ile2_tRNA + 1800 leu1_tRNA + 440 leu2_tRNA + 840 leuU_tRNA + 280 leuW_tRNA + 440 leuZ_tRNA + 1040 lys1_tRNA + 800 met1_tRNA + 138400 mg2 + 600 phe1_tRNA + 55280 Phosphate + 800 pro1_tRNA + 160 pro2_tRNA + 120 proL_tRNA + 400 proM_tRNA + rib_70_elo2_b3652_40_cplx + 160 ser1_tRNA + 80 ser2_tRNA + 160 ser3_tRNA + 40 serT_tRNA + 480 serV_tRNA + 560 thr1_tRNA + 160 thr2_tRNA + 880 thr3_tRNA + 120 thrU_tRNA + 240 trpT_tRNA + 480 tyr1_tRNA + 1160 val1_tRNA + 200 val2_tRNA + 360 val3_tRNA. tl_elo_b3652_40_rib2, no gene assigned.
- 4400 EF-G.GTP + 396 EF-Tu.GTP.ala1-tRNA + 121 EF-Tu.GTP.ala2-tRNA + 121 EF-Tu.GTP.arg1-tRNA + 121 EF-Tu.GTP.asn1-tRNA + 99 EF-Tu.GTP.asp1-tRNA + 44 EF-Tu.GTP.cysT-tRNA + 33 EF-Tu.GTP.gln1-tRNA + 22 EF-Tu.GTP.gln2-tRNA + 121 EF-Tu.GTP.glu1-tRNA + 374 EF-Tu.GTP.gly1-tRNA + 11 EF-Tu.GTP.glyT-tRNA + 66 EF-Tu.GTP.glyU-tRNA + 66 EF-Tu.GTP.hisR-tRNA + 286 EF-Tu.GTP.ile1-tRNA + 22 EF-Tu.GTP.ile2-tRNA + 341 EF-Tu.GTP.leu1-tRNA + 242 EF-Tu.GTP.leu2-tRNA + 77 EF-Tu.GTP.leuU-tRNA + 22 EF-Tu.GTP.leuW-tRNA + 33 EF-Tu.GTP.leuZ-tRNA + 132 EF-Tu.GTP.lys1-tRNA + 209 EF-Tu.GTP.met1-tRNA + 264 EF-Tu.GTP.phe1-tRNA + 143 EF-Tu.GTP.pro1-tRNA + 11 EF-Tu.GTP.pro2-tRNA + 11 EF-Tu.GTP.proM-tRNA + 66 EF-Tu.GTP.ser1-tRNA + 11 EF-Tu.GTP.ser2-tRNA + 44 EF-Tu.GTP.ser3-tRNA + 11 EF-Tu.GTP.serT-tRNA + 66 EF-Tu.GTP.serV-tRNA + 88 EF-Tu.GTP.thr1-tRNA + 55 EF-Tu.GTP.thr2-tRNA + 121 EF-Tu.GTP.thr3-tRNA + 44 EF-Tu.GTP.trpT-tRNA + 77 EF-Tu.GTP.tyr1-tRNA + 253 EF-Tu.GTP.val1-tRNA + 88 EF-Tu.GTP.val2-tRNA + 88 EF-Tu.GTP.val3-tRNA + 22000 mg2 + rib_ini_b3653_11 -> rib_70_elo1_b3653_11_cplx. tl_elo_b3653_11_rib1, no gene assigned.
- 4389 H2O + rib_70_elo1_b3653_11_cplx -> 4389 EF-G.GDP + 4389 EF-Tu.GDP + 396 ala1_tRNA + 121 ala2_tRNA + 121 arg1_tRNA + 121 asn1_tRNA + 99 asp1_tRNA + 44 cysT_tRNA + 11 fmet_tRNA + 33 gln1_tRNA + 22 gln2_tRNA + 121 glu1_tRNA + 363 gly1_tRNA + 11 glyT_tRNA + 66 glyU_tRNA + 8778 H+ + 66 hisR_tRNA + 286 ile1_tRNA + 22 ile2_tRNA + 341 leu1_tRNA + 242 leu2_tRNA + 77 leuU_tRNA + 22 leuW_tRNA + 33 leuZ_tRNA + 132 lys1_tRNA + 209 met1_tRNA + 22000 mg2 + 264 phe1_tRNA + 8778 Phosphate + 143 pro1_tRNA + 11 pro2_tRNA + 11 proM_tRNA + rib_70_elo2_b3653_11_cplx + 66 ser1_tRNA + 11 ser2_tRNA + 44 ser3_tRNA + 11 serT_tRNA + 66 serV_tRNA + 88 thr1_tRNA + 55 thr2_tRNA + 121 thr3_tRNA + 44 trpT_tRNA + 77 tyr1_tRNA + 253 val1_tRNA + 88 val2_tRNA + 88 val3_tRNA. tl_elo_b3653_11_rib2, no gene assigned.
- 400 EF-G.GTP + 36 EF-Tu.GTP.ala1-tRNA + 11 EF-Tu.GTP.ala2-tRNA + 11 EF-Tu.GTP.arg1-tRNA + 11 EF-Tu.GTP.asn1-tRNA + 9 EF-Tu.GTP.asp1-tRNA + 4 EF-Tu.GTP.cysT-tRNA + 3 EF-Tu.GTP.gln1-tRNA + 2 EF-Tu.GTP.gln2-tRNA + 11 EF-Tu.GTP.glu1-tRNA + 34 EF-Tu.GTP.gly1-tRNA + EF-Tu.GTP.glyT-tRNA + 6 EF-Tu.GTP.glyU-tRNA + 6 EF-Tu.GTP.hisR-tRNA + 26 EF-Tu.GTP.ile1-tRNA + 2 EF-Tu.GTP.ile2-tRNA + 31 EF-Tu.GTP.leu1-tRNA + 22 EF-Tu.GTP.leu2-tRNA + 7 EF-Tu.GTP.leuU-tRNA + 2 EF-Tu.GTP.leuW-tRNA + 3 EF-Tu.GTP.leuZ-tRNA + 12 EF-Tu.GTP.lys1-tRNA + 19 EF-Tu.GTP.met1-tRNA + 24 EF-Tu.GTP.phe1-tRNA + 13 EF-Tu.GTP.pro1-tRNA + EF-Tu.GTP.pro2-tRNA + EF-Tu.GTP.proM-tRNA + 6 EF-Tu.GTP.ser1-tRNA + EF-Tu.GTP.ser2-tRNA + 4 EF-Tu.GTP.ser3-tRNA + EF-Tu.GTP.serT-tRNA + 6 EF-Tu.GTP.serV-tRNA + 8 EF-Tu.GTP.thr1-tRNA + 5 EF-Tu.GTP.thr2-tRNA + 11 EF-Tu.GTP.thr3-tRNA + 4 EF-Tu.GTP.trpT-tRNA + 7 EF-Tu.GTP.tyr1-tRNA + 23 EF-Tu.GTP.val1-tRNA + 8 EF-Tu.GTP.val2-tRNA + 8 EF-Tu.GTP.val3-tRNA + 2000 mg2 + rib_ini_b3653_1 -> rib_70_elo1_b3653_1_cplx. tl_elo_b3653_1_rib1, no gene assigned.
- 399 H2O + rib_70_elo1_b3653_1_cplx -> 399 EF-G.GDP + 399 EF-Tu.GDP + 36 ala1_tRNA + 11 ala2_tRNA + 11 arg1_tRNA + 11 asn1_tRNA + 9 asp1_tRNA + 4 cysT_tRNA + fmet_tRNA + 3 gln1_tRNA + 2 gln2_tRNA + 11 glu1_tRNA + 33 gly1_tRNA + glyT_tRNA + 6 glyU_tRNA + 798 H+ + 6 hisR_tRNA + 26 ile1_tRNA + 2 ile2_tRNA + 31 leu1_tRNA + 22 leu2_tRNA + 7 leuU_tRNA + 2 leuW_tRNA + 3 leuZ_tRNA + 12 lys1_tRNA + 19 met1_tRNA + 2000 mg2 + 24 phe1_tRNA + 798 Phosphate + 13 pro1_tRNA + pro2_tRNA + proM_tRNA + rib_70_elo2_b3653_1_cplx + 6 ser1_tRNA + ser2_tRNA + 4 ser3_tRNA + serT_tRNA + 6 serV_tRNA + 8 thr1_tRNA + 5 thr2_tRNA + 11 thr3_tRNA + 4 trpT_tRNA + 7 tyr1_tRNA + 23 val1_tRNA + 8 val2_tRNA + 8 val3_tRNA. tl_elo_b3653_1_rib2, no gene assigned.